SRR9274967.asm1 (Gibbons-Lab/2021_microbiome_course_data): Pyruvate metabolism
Organism: an organism or community that the file does not name
13 reactions and 14 genes.
The model file names no subsystems; reactions are grouped by the subsystem or pathway that their identifiers have in BiGG, VMH, KEGG or MetaCyc, so a group may be only a fragment of its pathway.

reaction | equation | compartment | EC | gene rule | PMID
ACKr: Acetate kinase | Acetate + ATP <=> Acetyl phosphate + ADP | cytosol | 2.7.2.1, 2.7.2.15 | k141_37_14 or k141_37_145 | -
PTAr: Phosphotransacetylase | Acetyl-CoA + Phosphate <=> Acetyl phosphate + CoA | cytosol | 2.3.1.8 | k141_37_13 | -
ALCD22_L: Alcohol dehydrogenase (L-lactaldehyde) | L-Lactaldehyde + NAD+ <=> H+ + Methylglyoxal + NADH | cytosol | 1.1.1.21, 1.1.1.6, 1.1.1.78 | k141_37_153 or k141_62_7 | -
PANO | H2O + Methylglyoxal + NAD+ => 2 H+ + NADH + Pyruvate | cytosol | - | k141_37_165 | -
D3AIBT | D-3-Amino-isobutanoate + Pyruvate <=> 2-Methyl-3-oxopropanoate + L-Alanine | cytosol | - | - | -
PFL: Pyruvate formate lyase | CoA + Pyruvate => Acetyl-CoA + Formate | cytosol | 2.3.1.54 | k141_33_13 or (k141_33_13 and k141_33_14) | -
ACALD: Acetaldehyde dehydrogenase (acetylating) | Acetaldehyde + CoA + NAD+ <=> Acetyl-CoA + H+ + NADH | cytosol | 1.2.1.10 | k141_39_24 | -
ALR3: Aldose reductase (acetol) | Acetol cytosol + H+ + NADPH => (S)-Propane-1,2-diol + NADP+ | cytosol | - | k141_34_160 or k141_39_24 | -
LALDO: D-Lactaldehyde NAD+ oxidoreductase (glutathione-formylating) | Reduced glutathione + D-Lactaldehyde + NAD+ <=> H+ + (R)-S-Lactoylglutathione + NADH | cytosol | - | k141_62_7 | -
LacR: Lactate racemase | L-Lactate <=> D-Lactate | cytosol | 5.1.2.1 | k141_34_144 | -
NAabcO: Sodium transport out via ABC system | ATP [cytosol] + H2O [cytosol] + Sodium [cytosol] => ADP [cytosol] + H+ [cytosol] + Sodium [extracellular space] + Phosphate [cytosol] | several | 3.6.3.15, 3.6.3.7 | k141_56_32 | -
ALCD2ir: Alcohol dehydrogenase  reverse rxn  acetaldehyde   ethanol | Acetaldehyde + H+ + NADH <=> Ethanol + NAD+ | cytosol | 1.1.1.1, 1.1.1.71 | k141_37_130 or k141_45_51 or k141_62_7 | -
ALCD2x: Alcohol dehydrogenase (ethanol) | Ethanol + NAD+ <=> Acetaldehyde + H+ + NADH | cytosol | 1.1.1.1, 1.1.1.71 | k141_37_130 or k141_39_24 or k141_45_51 or k141_62_7 | -

Genes: k141_39_24, k141_37_14, k141_37_145, k141_37_153, k141_62_7, k141_37_130, k141_45_51, k141_34_160, k141_34_144, k141_56_32, k141_37_165, k141_33_13, k141_33_14, k141_37_13